L-isoleucine biosynthesis I (from threonine) in Bilophila wadsworthia ATCC 49260
Subsystem of Generated by homology with MetaCyc database (JunGeng/Microbiota-D3), a genome-scale metabolic model of Bilophila wadsworthia ATCC 49260. It holds 5 reactions and 9 genes.

1. 2-iminobutanoate deaminase (RXN-15123), EC 3.5.99.10
   2-iminobutanoate + H+ + H2O → 2-oxobutanoate + ammonium  (system)
   Genes: WCP94_RS02705 or WP_029435072.1 or WP_029436304.1

2. (S)-2-aceto-2-hydroxybutanoate synthase;acetohydroxybutanoate synthase;pyruvate:2-oxobutanoate acetaldehydetransferase (decarboxylating) (ACETOOHBUTSYN-RXN), EC 2.2.1.6
   2-oxobutanoate + H+ + pyruvate → (S)-2-aceto-2-hydroxybutanoate + CO2  (system)
   Genes: ilvB or ilvN or WP_029436068.1

3. (R)-2,3-dihydroxy-3-methylpentanoate isomeroreductase;(R)-2,3-dihydroxy-3-methylpentanoate:NADP+ oxidoreductase (isomerizing) (ACETOOHBUTREDUCTOISOM-RXN), EC 1.1.1.86
   (S)-2-aceto-2-hydroxybutanoate + NADPH + H+ → (R)-2,3-dihydroxy-3-methylpentanoate + NADP+  (system)
   Genes: ilvC

4. 2,3-dihydroxy-3-methylvalerate hydro-lyase;(R)-2,3-dihydroxy-3-methylpentanoate dehydratase;dihydroxy-acid dehydratase (DIHYDROXYMETVALDEHYDRAT-RXN), EC 4.2.1.9
   (R)-2,3-dihydroxy-3-methylpentanoate → (S)-3-methyl-2-oxopentanoate + H2O  (system)
   Genes: WP_005026116.1

5. branched-chain-amino-acid aminotransferase;isoleucine transaminase;L-isoleucine:2-oxoglutarate aminotransferase (BRANCHED-CHAINAMINOTRANSFERILEU-RXN), EC 2.6.1.42
   2-oxoglutarate + L-isoleucine ⇌ (S)-3-methyl-2-oxopentanoate + L-glutamate  (system)
   Genes: WP_029435926.1